KBase model GCF_000153485.2: Pentose phosphate pathway
Organism: Psychroflexus torquis ATCC 700755
9 reactions and 9 genes.
The model file names no subsystems; reactions are grouped by the subsystem or pathway that their identifiers have in BiGG, VMH, KEGG or MetaCyc, so a group may be only a fragment of its pathway.

reaction | equation | compartment | EC | gene rule | PMID
rxn00772_c0: ATP:D-ribose 5-phosphotransferase | ATP + D-Ribose <-> ADP + H+ + ribose-5-phosphate | cytosol | 2.7.1.15 | P700755_RS09505 | -
rxn00777_c0: D-ribose-5-phosphate aldose-ketose-isomerase | ribose-5-phosphate <-> D-Ribulose5-phosphate | cytosol | 5.3.1.6 | P700755_RS08640 | -
rxn01116_c0: D-Ribulose-5-phosphate 3-epimerase | D-Ribulose5-phosphate <-> D-Xylulose5-phosphate | cytosol | 5.1.3.1 | P700755_RS14150 | -
rxn01200_c0: Sedoheptulose-7-phosphate:D-glyceraldehyde-3-phosphate glycolaldehyde transferase | Glyceraldehyde3-phosphate + Sedoheptulose7-phosphate <-> ribose-5-phosphate + D-Xylulose5-phosphate | cytosol | 2.2.1.1 | P700755_RS11990 or P700755_RS11985 | -
rxn00770_c0: ATP:D-ribose-5-phosphate diphosphotransferase | ATP + ribose-5-phosphate <-> AMP + H+ + PRPP | cytosol | 2.7.6.1 | P700755_RS06965 | -
rxn00784_c0: 2-deoxy-D-ribose-5-phosphate acetaldehyde-lyase (D-glyceraldehyde-3-phosphate-forming) | deoxyribose-5-phosphate <-> Acetaldehyde + Glyceraldehyde3-phosphate | cytosol | 4.1.2.4 | P700755_RS16815 | -
rxn01333_c0: sedoheptulose-7-phosphate:D-glyceraldehyde-3-phosphate glyceronetransferase | Glyceraldehyde3-phosphate + Sedoheptulose7-phosphate <-> D-fructose-6-phosphate + D-Erythrose4-phosphate | cytosol | 2.2.1.2 | P700755_RS02305 | -
rxn01987_c0: Deoxyribokinase | ADP + H+ + deoxyribose-5-phosphate <-> ATP + Thyminose | cytosol | 2.7.1.15 | P700755_RS09505 | -
rxn01107_c0: D-Glucono-1,5-lactone lactonohydrolase | H2O + Gluconolactone -> H+ + GLCN | cytosol | 3.1.1.17 | P700755_RS01245 | -

Genes: P700755_RS08640, P700755_RS09505, P700755_RS14150, P700755_RS02305, P700755_RS16815, P700755_RS06965, P700755_RS11990, P700755_RS11985, P700755_RS01245